Glyoxylate and dicarboxylate metabolism in Yarrowia lipolytica
Subsystem of v4.1.2 (Halion1/dFBA-Y.lipo), a genome-scale metabolic model of Yarrowia lipolytica. It holds 35 reactions and 41 genes.

reaction | equation | compartment | EC | gene rule | PMID
acetyl-CoA C-acetyltransferase | 2 acetyl-CoA -> acetoacetyl-CoA + CoA | cytoplasm | 2.3.1.9 | YALI0B08536g or YALI0E11099g | -
catalase | 2 hydrogen peroxide -> 2 H2O + oxygen | cytoplasm | 1.11.1.6 | YALI0E34265g or YALI0E34749g or YALI0F30987g | 3536508
catalase | 2 hydrogen peroxide -> 2 H2O + oxygen | peroxisome | 1.11.1.6 | YALI0E34265g or YALI0E34749g or YALI0F30987g | 9931255
citrate to cis-aconitate(3-), cytoplasmic | citrate <-> cis-aconitate + H2O | cytoplasm | 4.2.1.3 | YALI0D09361g or YALI0E14949g | 15975908
cis-aconitate(3-) to isocitrate | cis-aconitate + H2O <-> isocitrate | cytoplasm | 4.2.1.3 | YALI0D09361g or YALI0E14949g | 15975908
isocitrate lyase | isocitrate -> glyoxylate + succinate | cytoplasm | 4.1.3.1, 4.1.3.30 | YALI0C16885g or YALI0F31999g | -
alanine glyoxylate aminotransferase | glyoxylate + L-alanine -> L-glycine + pyruvate | cytoplasm | 2.6.1.44 | YALI0E16643g | -
glycine hydroxymethyltransferase | L-serine + THF <-> 5,10-methylenetetrahydrofolate + H2O + L-glycine | cytoplasm | 2.1.2.1 | YALI0D22484g or YALI0E16346g | 8852837
malate synthase | acetyl-CoA + glyoxylate + H2O -> (S)-malate + CoA + H+ | cytoplasm | 2.3.3.9 | YALI0D19140g or YALI0E15708g | -
malate dehydrogenase, cytoplasmic | (S)-malate + NAD <-> H+ + NADH + oxaloacetate | cytoplasm | 1.1.1.37 | YALI0E14190g | 11914276
glutamine synthetase | ammonium + ATP + L-glutamate -> ADP + H+ + L-glutamine + phosphate | cytoplasm | 6.3.1.2 | YALI0F00506g | 9611819
glycine hydroxymethyltransferase | L-serine + THF <-> 5,10-methylenetetrahydrofolate + H2O + L-glycine | mitochondrion | 2.1.2.1 | YALI0D22484g or YALI0E16346g | 22672422, 8852837
glycine cleavage system | L-glycine + NAD + THF -> 5,10-methylenetetrahydrofolate + ammonium + CO2 + NADH | mitochondrion | 1.4.4.2, 1.8.1.4, 2.1.2.10 | YALI0E00242g and YALI0F02849g and YALI0D20768g and YALI0A09856g | -
glycine-cleavage complex (lipoamide) | H+ + L-glycine + lipoamide -> CO2 + S(8)-aminomethyldihydrolipoamide | mitochondrion | 1.4.4.2, 1.8.1.4, 2.1.2.10 | YALI0E00242g and YALI0F02849g and YALI0D20768g and YALI0A09856g | -
glycine-cleavage system (lipoamide) | S(8)-aminomethyldihydrolipoamide + THF -> 5,10-methylenetetrahydrofolate + ammonium + dihydrolipoamide | mitochondrion | 1.4.4.2, 1.8.1.4, 2.1.2.10 | YALI0E00242g and YALI0F02849g and YALI0D20768g and YALI0A09856g | -
glycine-cleavage complex (lipoamide) | dihydrolipoamide + NAD -> H+ + lipoamide + NADH | mitochondrion | 1.2.4.2, 1.4.4.2, 1.8.1.4, 2.1.2.10, 2.3.1.61 | YALI0E00242g and YALI0F02849g and YALI0D20768g and YALI0A09856g | -
oxoglutarate dehydrogenase (lipoamide) | 2-oxoglutarate + H+ + lipoamide -> CO2 + S(8)-succinyldihydrolipoamide | mitochondrion | 1.2.4.2, 1.8.1.4, 2.3.1.61 | YALI0E16929g and YALI0D20768g and YALI0E33517g | 10224250
oxoglutarate dehydrogenase (dihydrolipoamide S-succinyltransferase) | CoA + S(8)-succinyldihydrolipoamide -> dihydrolipoamide + succinyl-CoA | mitochondrion | 1.2.4.2, 1.8.1.4, 2.3.1.61 | YALI0E16929g and YALI0D20768g and YALI0E33517g | 2178788
glycine-cleavage complex (lipoylprotein) | H+ + L-glycine + lipoylprotein -> CO2 + S(8)-aminomethyldihydrolipoylprotein | mitochondrion | 1.4.4.2, 1.8.1.4, 2.1.2.10 | YALI0E00242g and YALI0F02849g and YALI0D20768g and YALI0A09856g | -
glycine-cleavage complex (lipoylprotein) | S(8)-aminomethyldihydrolipoylprotein + THF -> 5,10-methylenetetrahydrofolate + ammonium + dihydrolipoylprotein | mitochondrion | 1.4.4.2, 1.8.1.4, 2.1.2.10 | YALI0E00242g and YALI0F02849g and YALI0D20768g and YALI0A09856g | -
glycine-cleavage complex (lipoylprotein) | dihydrolipoylprotein + NAD -> H+ + lipoylprotein + NADH | mitochondrion | 1.4.4.2, 1.8.1.4, 2.1.2.10 | YALI0E00242g and YALI0F02849g and YALI0D20768g and YALI0A09856g | -
malate dehydrogenase | (S)-malate + NAD <-> H+ + NADH + oxaloacetate | mitochondrion | 1.1.1.37 | YALI0D16753g or YALI0E14190g | 9175438
2-methylcitrate synthase | H2O + oxaloacetate + propionyl-CoA -> 2-methylcitrate + CoA + H+ | mitochondrion | 2.3.3.1 | YALI0E00638g or YALI0E02684g | 16332871
citrate synthase | acetyl-CoA + H2O + oxaloacetate -> citrate + CoA + H+ | mitochondrion | 2.3.3.1 | YALI0E00638g or YALI0E02684g | 9140965
citrate to cis-aconitate(3-) | citrate <-> cis-aconitate + H2O | mitochondrion | 4.2.1.3 | YALI0D09361g or YALI0E14949g | 21623372
cis-aconitate(3-) to isocitrate | cis-aconitate + H2O <-> isocitrate | mitochondrion | 4.2.1.3 | YALI0D09361g or YALI0E14949g | 21623372
malate synthase | acetyl-CoA + glyoxylate + H2O -> (S)-malate + CoA + H+ | peroxisome | 2.3.3.9 | YALI0D19140g or YALI0E15708g | 11846793
malate dehydrogenase, peroxisomal | (S)-malate + NAD <-> H+ + NADH + oxaloacetate | peroxisome | 1.1.1.37 | YALI0D16753g or YALI0E14190g | 9175438
citrate synthase, peroxisomal | acetyl-CoA + H2O + oxaloacetate -> CoA + H+ + citrate | peroxisome | 2.3.3.16 | YALI0E00638g or YALI0E02684g | 10587442
methylisocitrate lyase | (2S,3R)-3-hydroxybutane-1,2,3-tricarboxylic acid -> pyruvate + succinate | mitochondrion | 4.1.3.30 | YALI0C16885g or YALI0F31999g | 16332871
pyruvate dehydrogenase | CoA + NAD + pyruvate -> acetyl-CoA + CO2 + NADH | mitochondrion | 1.2.4.1, 1.8.1.4, 2.3.1.12 | YALI0E27005g and YALI0F20702g and YALI0D20768g and YALI0B09845g and YALI0D23683g | 8433986
acetyl-CoA C-acetyltransferase | 2 acetyl-CoA -> acetoacetyl-CoA + CoA | mitochondrion | 2.3.1.9 | YALI0B08536g or YALI0E11099g | -
N-formyl-L-kynurenine amidohydrolase | H2O + N-formyl-L-kynurenine -> formate + H+ + L-kynurenine | cytoplasm | 3.5.1.9 | YALI0C06732g or YALI0E03806g | 18205391
formate dehydrogenase | formate + NAD -> CO2 + NADH | cytoplasm | 1.2.1.2 | YALI0A12353g or YALI0B19976g or YALI0B22506g or YALI0C08074g or YALI0C14344g or YALI0E14256g or YALI0E15840g or YALI0F13937g or YALI0F15983g or YALI0F28765g | -
tetrahydrofolate aminomethyltransferase | 5,10-methenyl-THF + H2O -> 5-formyltetrahydrofolic acid + H+ | mitochondrion | 1.4.4.2, 1.8.1.4, 2.1.2.10 | YALI0E00242g and YALI0F02849g and YALI0D20768g and YALI0A09856g | -

Genes: YALI0E00638g, YALI0E02684g, YALI0B08536g, YALI0E11099g, YALI0E16643g, YALI0E34265g, YALI0E34749g, YALI0F30987g, YALI0D09361g, YALI0E14949g, YALI0A12353g, YALI0B19976g, YALI0B22506g, YALI0C08074g, YALI0C14344g, YALI0E14256g, YALI0E15840g, YALI0F13937g, YALI0F15983g, YALI0F28765g, YALI0F00506g, YALI0E00242g, YALI0F02849g, YALI0D20768g, YALI0A09856g, YALI0D22484g, YALI0E16346g, YALI0C16885g, YALI0F31999g, YALI0D16753g, YALI0E14190g, YALI0D19140g, YALI0E15708g, YALI0C06732g, YALI0E03806g, YALI0E16929g, YALI0E33517g, YALI0E27005g, YALI0F20702g, YALI0B09845g, YALI0D23683g